Porphyrin and chlorophyll metabolism in an organism or community that the file does not name
Subsystem of 699036.5.PATRIC.KEGGprot.bhi (csbl/cdifficile_diet_interactions), a genome-scale metabolic model of an organism or community that the file does not name. It holds 39 reactions and 46 genes.
The model file names no subsystems; reactions are grouped by the subsystem or pathway that their identifiers have in BiGG, VMH, KEGG or MetaCyc, so a group may be only a fragment of its pathway.
The model names genes by KEGG entries, such as cdf:CD630_34300. These are probably homologs, not this organism's own genes.

1. precorrin-8X methylmutase (rxn04052_c), EC 5.4.1.2, 5.4.99.60
   Cobalt-precorrin 8 <=> Cobyrinate + H+  (cytosol)
   Genes: cdf:CD630_34300

2. Cobyrinate:L-Glutamine Amido-Ligase (Adp-Forming) (rxn06979_c), EC 6.3.5.11
   2 H2O + 2 ATP + 2 L-Glutamine + Cobyrinate <=> 2 ADP + 2 Phosphate + 2 L-Glutamate + 2 H+ + Cob(II)yrinate diamide  (cytosol)
   Genes: cdc:CD196_3210

3. rxn06887 (rxn06887_c), EC 6.3.5.9
   2 H2O + 2 ATP + 2 L-Glutamine + Hydrogenobyrinate <=> 2 ADP + 2 Phosphate + 2 L-Glutamate + 2 H+ + Hydrogenobyrinate diamide  (cytosol)
   Genes: cdc:CD196_3210

4. adenosylcobyric acid synthase (glutamine-hydrolysing) (rxn03540_c), EC 6.3.5.10
   Adenosyl cobyrinate diamide + 4 H2O + 4 ATP + 4 L-Glutamine <=> Adenosylcobyric acid + 4 ADP + 4 Phosphate + 4 L-Glutamate + 4 H+  (cytosol)
   Genes: cdf:CD630_34350

5. Adenosylcobinamide-Phosphate Synthase (rxn24142_c), EC 6.3.1.10
   (R)-1-Aminopropan-2-yl phosphate + Adenosylcobyric acid + ATP <=> Adenosyl cobinamide phosphate + ADP + Phosphate + H+  (cytosol)
   Genes: thv:ADU37_CDS17790 or cdc:CD196_3209

6. Adenosyl cobinamide phosphate guanyltransferase (rxn03537_c), EC 2.7.7.62
   GTP + Adenosyl cobinamide phosphate <=> Adenosylcobinamide-GDP + PPi  (cytosol)
   Genes: nid:NPIRD3C_0475 or cdf:CD630_34380

7. Cobs (rxn19322_c), EC 2.7.8.26
   alpha-Ribazole + Adenosylcobinamide-GDP <=> Calomide + H+ + GMP  (cytosol)
   Genes: cdf:CD630_34370

8. Atp:Cob(I)Alamin Co-Beta-Adenosyltransferase (rxn08194_c), EC 2.5.1.17
   Cbl + ATP <=> Triphosphate + Calomide  (cytosol)
   Genes: cdc:CD196_1794

9. rxn04413 (rxn04413_c), EC 2.7.1.156
   GTP + Adenosyl cobinamide <=> GDP + H+ + Adenosyl cobinamide phosphate  (cytosol)
   Genes: cdf:CD630_34380

10. Adenosyl cobinamide kinase (rxn03536_c), EC 2.7.1.156
   Adenosyl cobinamide + ATP <=> Adenosyl cobinamide phosphate + ADP + H+  (cytosol)
   Genes: cdf:CD630_34380

11. adenosylcobyric acid:(R)-1-aminopropan-2-ol ligase (ADP-forming) (rxn05054_c), EC 6.3.1.10
   1-Aminopropan-2-ol + ATP + Adenosylcobyric acid <=> Adenosyl cobinamide + ADP + Phosphate + H+  (cytosol)
   Genes: thv:ADU37_CDS17790 or cdc:CD196_3209

12. Hydrogenobyrinic-Acid-A,C-Diamide:Cobalt Cobalt-Ligase (Adp-Forming) (rxn10476_c), EC 6.6.1.2
   Hydrogenobyrinate diamide + H2O + ATP + Co2+ <=> Cob(II)yrinate diamide + ADP + Phosphate + 5 H+  (cytosol)
   Genes: ruk:A4V00_03225

13. Precorrin 8X 11,12-methylmutase (rxn03512_c), EC 5.4.1.2, 5.4.99.61
   Precorrin 8 + 3 H+ <=> Hydrogenobyrinate  (cytosol)
   Genes: cdf:CD630_34300

14. Ferroxidase, Iron Ii:Oxygen Oxidoreductase (rxn31826_c), EC 1.16.3.1
   O2 + 4 H+ + 4 Fe2+ <=> 4 fe3 + 2 H2O  (cytosol)
   Genes: saci:Sinac_7157 or tep:TepRe1_0133 or hcv:FTV88_2344 or cdf:CD630_28650

15. RXN-10642 (rxn35415_c), EC 4.1.1.37
   UroporphyrinogenI + 4 H+ => CoproporphyrinogenI + 4 CO2  (cytosol)
   Genes: cdf:CD630_17330

16. S-Adenosyl-L-methionine:precorrin-3B C17-methyltransferase (rxn03513_c), EC 2.1.1.131
   Precorrin 3B + S-Adenosyl-L-methionine <=> Precorrin 4 + S-Adenosyl-homocysteine + 2 H+  (cytosol)
   Genes: fgo:C4N16_00305 or cdc:CD196_3200

17. S-Adenosyl-L-Methionine:Cobalt-Precorrin-5B (C1)-Methyltransferase (rxn07587_c), EC 2.1.1.195
   Cobalt-precorrin 5B + S-Adenosyl-L-methionine <=> Cobalt-precorrin 6 + S-Adenosyl-homocysteine + H+  (cytosol)
   Genes: fpa:FPR_29210 or shi:Shel_21220 or cdf:CD630_34290 or fpr:FP2_02770 or pth:PTH_0951

18. precorrin-3B C17-methyltransferase (rxn04047_c), EC 2.1.1.131
   Cobalt-precorrin 3 + S-Adenosyl-L-methionine <=> Cobalt-precorrin 4 + S-Adenosyl-homocysteine + H+  (cytosol)
   Genes: fgo:C4N16_00305 or cdc:CD196_3200

19. S-adenosyl-L-methionine:precorrin-4 C11 methyltransferase (rxn03514_c), EC 2.1.1.133
   S-Adenosyl-L-methionine + Precorrin 4 <=> Precorrin 5 + S-Adenosyl-homocysteine + H+  (cytosol)
   Genes: cdf:CD630_34260

20. Precorrin-4 C11-Methyltransferase (rxn30072_c), EC 2.1.1.133
   S-Adenosyl-L-methionine + Cobalt-precorrin 4 <=> S-Adenosyl-homocysteine + Cobalt-precorrin 5  (cytosol)
   Genes: cdf:CD630_34260

21. Uroporphyrinogen Methyltransferase (rxn35413_c), EC 2.1.1.107
   2 S-Adenosyl-L-methionine + UroporphyrinogenIII <=> 2 S-Adenosyl-homocysteine + H+ + Precorrin 2  (cytosol)
   Genes: cdc:CD196_3196

22. S-Adenosyl-L-methionine:uroporphyrin-III C-methyltransferase (rxn02774_c), EC 1.3.1.76
   Precorrin 2 + NAD <=> NADH + 2 H+ + Sirohydrochlorin  (cytosol)
   Genes: cdc:CD196_3194

23. Sirohydrochlorin Ferrochelatase (rxn28987_c), EC 4.99.1.4
   Sirohydrochlorin + Fe2+ <=> Siroheme + 2 H+  (cytosol)
   Genes: cdc:CD196_3194

24. Anaerobic Cobalt Chelatase (rxn37661_c), EC 4.99.1.3
   Co2+ + Sirohydrochlorin <=> Cobalt-precorrin 2 + 2 H+  (cytosol)
   Genes: kal:KALB_1452 or tsg:HLK68_10090

25. Cobalt-Precorrin5A Hydrolase (rxn30256_c), EC 3.7.1.12
   Cobalt-precorrin 5 + H2O <=> H+ + Acetaldehyde + Cobalt-precorrin 5B  (cytosol)
   Genes: cdc:CD196_3201

26. precorrin-6A reductase (rxn04050_c), EC 1.3.1.54
   NADPH + 2 H+ + Cobalt-precorrin 6 <=> Cobalt-precorrin 6B + NADP  (cytosol)
   Genes: cdf:CD630_34230

27. precorrin-6Y:NADP+ oxidoreductase (rxn03492_c), EC 1.3.1.54
   Precorrin 6B + NADP <=> Precorrin 6A + NADPH + H+  (cytosol)
   Genes: cdf:CD630_34230

28. CobT (rxn38087_c), EC 2.4.2.21
   Dimethylbenzimidazole + Nicotinate ribonucleotide <=> H+ + Niacin + alpha-Ribazole 5'-phosphate  (cytosol)
   Genes: cdf:CD630_34390

29. alpha-ribazole 5-phosphate phosphatase (rxn03150_c), EC 3.1.3.73
   alpha-Ribazole 5'-phosphate + H2O => alpha-Ribazole + Phosphate  (cytosol)
   Genes: thep:DYI95_010310 or cdc:CD196_3212

30. threonine-phosphate synthase (rxn10609_c), EC 2.7.1.-, 2.7.1.177
   ATP + L-Threonine <=> ADP + H+ + L-Threonine phosphate  (cytosol)
   Genes: cdf:CD630_34310

31. L-threonine-O-3-phosphate carboxy-lyase (rxn04385_c), EC 4.1.1.81
   L-Threonine phosphate + H+ => CO2 + (R)-1-Aminopropan-2-yl phosphate  (cytosol)
   Genes: cdf:CD630_34320 or cdc:CD196_2533

32. (S)-4-Amino-5-oxopentanoate 4,5-aminomutase (rxn38136_c), EC 5.4.3.8
   L-Glutamate1-semialdehyde <=> 5-Aminolevulinate  (cytosol)
   Genes: ncn:BZZ01_15460

33. 5-Aminolevulinate hydro-lyase(adding 5-aminolevulinate and (rxn28081_c), EC 4.2.1.24
   2 5-Aminolevulinate => 2 H2O + H+ + Porphobilinogen  (cytosol)
   Genes: cdf:CD630_34190

34. (4-[2-carboxyethyl]-3-[carboxymethyl]pyrrol-2-yl)methyltransferase (hydrolysing) (rxn30743_c), EC 2.5.1.61, 4.3.1.8
   4 Porphobilinogen + H2O => 4 NH3 + Hydroxymethylbilane  (cytosol)
   Genes: cdc:CD196_3197

35. Hydroxymethylbilane hydro-lyase(cyclizing) (rxn31104_c), EC 4.2.1.75
   Hydroxymethylbilane <=> UroporphyrinogenIII + H2O  (cytosol)
   Genes: ial:IALB_0540 or cdc:CD196_3196

36. Uroporphyrinogen Iii Decarboxylase (rxn27432_c), EC 4.1.1.37
   4 H+ + UroporphyrinogenIII => 4 CO2 + CoproporphyrinogenIII  (cytosol)
   Genes: cdf:CD630_17330

37. Coproporphyrinogen-Iii:S-Adenosyl-L-Methionine Oxidoreductase(Decarboxylating) (rxn32318_c), EC 1.3.98.3, 1.3.99.22
   CoproporphyrinogenIII + 2 S-Adenosyl-L-methionine <=> 2 L-Methionine + ProtoporphyrinogenIX + 2 5'-Deoxyadenosine + 2 CO2  (cytosol)
   Genes: grl:LPB144_08830 or dca:Desca_0473 or hhl:Halha_1844 or roc:HF520_03170

38. protoporphyrinogen IX:menaquinone oxidoreductase (rxn16331_c), EC 1.3.5.3
   ProtoporphyrinogenIX + 3 mql7 <=> Protoporphyrin + 3 Menaquinol  (cytosol)
   Genes: cdf:CD630_16790 or mhaz:BHR79_08075

39. Magnesium-protoporphyrin IX chelatase (rxn38539_c), EC 6.6.1.1
   Mg + H2O + ATP + Protoporphyrin <=> Mg-protoporphyrin IX + ADP + Phosphate + 3 H+  (cytosol)
   Genes: cyb:CYB_0714